AGORA2 Clostridium sp M62 1: Valine, leucine, and isoleucine metabolism
Organism: Clostridium sp M62 1
25 reactions and 17 genes.

1. (S)-2-methylbutanoyl-CoA:oxygen 2,3-oxidoreductase, EC 1.3.8.1
   2 2-methylbutanoyl-CoA(4-) + O2 → 2 2-methylcrotonoyl-CoA(4-) + 2 H2O  (cytosol)
   Genes: 411486.3.peg.3033

2. acyl-CoA dehydrogenase (Isobutiryl-CoA), EC 1.3.8.1
   2 isobutyryl-CoA(4-) + O2 → 2 2-Methylprop-2-enoyl-CoA + 2 H2O  (cytosol)
   Genes: 411486.3.peg.3033

3. dihydroxy-acid dehydratase (2,3-dihydroxy-3-methylbutanoate), EC 4.2.1.9
   (R)-2,3-Dihydroxy-3-methylbutanoate → 3-methyl-2-oxobutanoate + H2O  (cytosol)
   Genes: 411486.3.924.peg

4. 3-methyl-2-oxobutanoate synthase, EC 2.3.3.13, 4.1.3.12
   3-Carboxy-3-hydroxy-4-methylpentanoate + CoA + H+ ⇌ 3-methyl-2-oxobutanoate + Acetyl-CoA + H2O  (cytosol)
   Genes: 411486.3.3160.peg

5. Valine Transaminase, EC 2.6.1.42, 2.6.1.6
   2-Oxoglutarate + L-valine ⇌ 3-methyl-2-oxobutanoate + L-glutamate  (cytosol)
   Genes: 411486.3.354_18.peg

6. Isoleucine Transaminase, EC 2.6.1.42
   2-Oxoglutarate + L-isoleucine ⇌ 3-methyl-2-oxopentanoate + L-glutamate  (cytosol)
   Genes: 411486.3.354_18.peg

7. Leucine Transaminase, EC 2.6.1.42, 2.6.1.6, 2.6.1.67
   2-Oxoglutarate + L-leucine ⇌ 4-methyl-2-oxopentanoate + L-glutamate  (cytosol)
   Genes: 411486.3.354_18.peg

8. 3 hydroxyisobutyrate dehydrogenase, EC 1.1.1.31
   3-hydroxy-2-methylpropanoate + NAD+ → 2-methyl-3-oxopropanoate + H+ + NADH  (cytosol)
   Genes: 411486.3.peg.3034

9. (2R,3S)-3-methylmalate:NAD+ oxidoreductase
   D-erythro-3-Methylmalate + NAD+ → 2-Oxobutanoate + CO2 + NADH  (cytosol)
   Genes: 411486.3.926.peg

10. (S)-2-Aceto-2-hydroxybutanoate pyruvate-lyase (carboxylating), EC 2.2.1.6
   2-Oxobutanoate + Hydroxy ethyl Thiamin diphosphate ⇌ (S)-2-Aceto-2-hydroxybutanoate + Thiamine diphosphate  (cytosol)
   Genes: 411486.3.2460_7.peg or 411486.3.923_6.peg

11. (S)-2-Aceto-2-hydroxybutanoate isomerase, EC 1.1.1.86, 5.4.99.3
   (S)-2-Aceto-2-hydroxybutanoate ⇌ (R)-3-Hydroxy-3-methyl-2-oxopentanoate  (cytosol)
   Genes: 411486.3.peg.2459

12. (R)-2,3-Dihydroxy-3-methylpentanoate:NADP+ oxidoreductase, EC 1.1.1.86
   (R)-2,3-Dihydroxy-3-methylpentanoate + NADP+ ⇌ (R)-3-Hydroxy-3-methyl-2-oxopentanoate + H+ + NADPH  (cytosol)
   Genes: 411486.3.peg.2459

13. ketol-acid reductoisomerase (2-Acetolactate), EC 1.1.1.86
   (S)-2-Aceto-2-hydroxybutanoate + H+ + NADPH ⇌ (R)-2,3-Dihydroxy-3-methylpentanoate + NADP+  (cytosol)
   Genes: 411486.3.2459.peg

14. Dihydroxy-acid dehydratase (2,3-dihydroxy-3-methylpentanoate), EC 4.2.1.9
   (R)-2,3-Dihydroxy-3-methylpentanoate → 3-methyl-2-oxopentanoate + H2O  (cytosol)
   Genes: 411486.3.924.peg

15. pyruvatethiamin diphosphate acetaldehydetransferase, EC 2.2.1.6
   H+ + Pyruvate + Thiamine diphosphate → CO2 + Hydroxy ethyl Thiamin diphosphate  (cytosol)
   Genes: 411486.3.peg.2460 and 411486.3.peg.923

16. 2-Acetolactate pyruvate-lyase (carboxylating), EC 2.2.1.6
   (S)-2-Acetolactate + Thiamine diphosphate ⇌ Hydroxy ethyl Thiamin diphosphate + Pyruvate  (cytosol)
   Genes: 411486.3.2460_7.peg or 411486.3.923_6.peg

17. 3-isopropylmalate dehydrogenase (EC 1.1.1.85)
   3-Carboxy-2-hydroxy-4-methylpentanoate + NAD+ ⇌ 3-Carboxy-4-methyl-2-oxopentanoate + H+ + NADH  (cytosol)
   Genes: 411486.3.926.peg

18. 2-Oxo-4-methyl-3-carboxypentanoate decarboxylation, EC 1.1.1.85
   3-Carboxy-4-methyl-2-oxopentanoate + H+ → 4-methyl-2-oxopentanoate + CO2  (cytosol)

19. 3-isopropylmalate dehydratase, EC 4.2.1.33
   3-Carboxy-2-hydroxy-4-methylpentanoate ⇌ 2-Isopropylmaleate + H2O  (cytosol)
   Genes: 411486.3.2455_16.peg or 411486.3.2456_15.peg or 411486.3.2457_15.peg

20. 2-isopropylmalate hydratase, EC 4.2.1.33
   2-Isopropylmaleate + H2O ⇌ 3-Carboxy-3-hydroxy-4-methylpentanoate  (cytosol)
   Genes: 411486.3.2455_16.peg or 411486.3.2456_15.peg or 411486.3.2457_15.peg

21. ketol-acid reductoisomerase (2,3-dihydroxy-3-methylbutanoate), EC 1.1.1.86
   (R)-2,3-Dihydroxy-3-methylbutanoate + NADP+ ⇌ (S)-2-Acetolactate + H+ + NADPH  (cytosol)
   Genes: 411486.3.2459.peg

22. (S)-2-Acetolactate isomerase, EC 5.4.99.3, 1.1.1.86
   (S)-2-Acetolactate ⇌ 2-Oxo-3-hydroxyisovalerate  (cytosol)
   Genes: 411486.3.2459.peg

23. ketol-acid reductoisomerase (2,3-dihydroxy-3-methylbutanoate), EC 1.1.1.86
   (R)-2,3-Dihydroxy-3-methylbutanoate + NADP+ ⇌ 2-Oxo-3-hydroxyisovalerate + H+ + NADPH  (cytosol)
   Genes: 411486.3.2459.peg

24. 2-Methylacetyl-CoA thiolase, EC 2.3.1.16
   2-methylacetoacetyl-CoA(4-) + CoA → Acetyl-CoA + Propanoyl-CoA  (cytosol)
   Genes: 411486.3.peg.3036

25. Methylcrotonyl-CoA carboxylase, EC 6.4.1.4
   3-methylbut-2-enoyl-CoA(4-) + ATP + Bicarbonate ⇌ trans-3-methylglutaconyl-CoA(5-) + ADP + H+ + phosphate  (cytosol)
   Genes: 411486.3.peg.1136

Genes: 411486.3.peg.2459, 411486.3.3160.peg, 411486.3.2460_7.peg, 411486.3.923_6.peg, 411486.3.peg.2460, 411486.3.peg.923, 411486.3.peg.3033, 411486.3.2459.peg, 411486.3.924.peg, 411486.3.peg.3034, 411486.3.354_18.peg, 411486.3.926.peg, 411486.3.2455_16.peg, 411486.3.2456_15.peg, 411486.3.2457_15.peg, 411486.3.peg.3036, 411486.3.peg.1136